The Consensus Genome-Scale Metabolic Model of Yeast (hongzhonglu/digital_cell_course), a genome-scale metabolic model of Saccharomyces cerevisiae S288C: subsystems with one or two reactions

1. 8-amino-7-oxononanoate synthase
   H+ + L-alanine + pimeloyl-CoA -> 8-amino-7-oxononanoate + carbon dioxide + coenzyme A  (cytoplasm)
   Evidence: PMID 16269718
   Note: model.S(601,77) curated (PR #222)
2. biotin-[acetyl-CoA-carboxylase] ligase, EC 6.3.4.-, 6.3.4.10, 6.3.4.11, 6.3.4.15, 6.3.4.9
   ATP + biotin + H+ -> biotinyl-5'-AMP + diphosphate  (cytoplasm)
   Genes: BPL1 [YDL141W]
   Evidence: PMID 9688262
Subsystem: Biotin metabolism

1. acetyl-CoA C-acetyltransferase, EC 2.3.1.9
   2 acetyl-CoA <-> acetoacetyl-CoA + coenzyme A  (cytoplasm)
   Genes: ERG10 [YPL028W]
2. acetyl-CoA C-acetyltransferase, EC 2.3.1.9
   2 acetyl-CoA <-> acetoacetyl-CoA + coenzyme A  (mitochondrion)
   Genes: ERG10 [YPL028W]
Subsystem: Fatty acid degradation

1. methylisocitrate lyase, EC 4.1.3.30
   (2S,3R)-3-hydroxybutane-1,2,3-tricarboxylic acid -> pyruvate + succinate  (mitochondrion)
   Genes: ICL2 [YPR006C]
   Evidence: PMID 16332871
2. methylglyoxal synthase
   dihydroxyacetone phosphate -> methylglyoxal + phosphate  (cytoplasm)
Subsystem: Propanoate metabolism

1. superoxide:superoxide oxidoreductase, EC 1.15.1.1
   2 H+ + 2 superoxide -> hydrogen peroxide + oxygen  (mitochondrion)
   Genes: SOD2 [YHR008C]
   Note: added after new annotation (PR #142) | rxnDirection curated (PR #227)
2. superoxide:superoxide oxidoreductase, EC 1.15.1.1
   2 H+ + 2 superoxide -> hydrogen peroxide + oxygen  (cytoplasm)
   Genes: SOD1 [YJR104C]
   Note: added after new annotation (PR #142) | rxnDirection curated (PR #227)
Subsystem: Superoxide metabolism

1. Zinc transporter YKE4
   Zn(2+) [mitochondrion] <-> Zn(2+) [vacuole]
   Genes: ZRC1 [YMR243C] or COT1 [YOR316C]
   Note: added after new annotation (PR #142)
Subsystem: Transport [m, v]

1. Putative lipoate-protein ligase A (EC 6.3.1.20) (Altered inheritance rate of mitochondria protein 22)
   ATP + H+ + (R)-Lipoate -> diphosphate + Lipoyl-AMP  (cytoplasm)
   Genes: AIM22 [YJL046W]
   Note: added after new annotation (PR #142)
2. [lipoyl-carrier protein]-L-lysine:lipoate ligase (AMP-forming), EC 6.3.1.20
   ATP + (R)-Lipoate + Apoprotein -> AMP + diphosphate + Protein N6-(lipoyl)lysine  (cytoplasm)
   Genes: AIM22 [YJL046W]
   Note: added after new annotation (PR #142)
Subsystem: Lipoic acid metabolism

1. D-Glucuronolactone:NAD+ oxidoreductase, EC 1.2.1.3
   2 H2O + NAD + D-Glucuronolactone -> 3 H+ + NADH + D-Glucarate  (cytoplasm)
   Genes: HFD1 [YMR110C]
   Note: added after new annotation (PR #142) | rxnDirection curated (PR #227)
2. 4-Trimethylammoniobutanal:NAD+ 1-oxidoreductase; 4-Trimethylammoniobutanal:NAD+ oxidoreductase, EC 1.2.1.3
   H2O + NAD + 4-Trimethylammoniobutanal <-> 2 H+ + NADH + 4-Trimethylammoniobutanoate  (cytoplasm)
   Genes: HFD1 [YMR110C]
   Note: added after new annotation (PR #142) | model.S(601,3658) curated (PR #222)
Subsystem: Ascorbate and aldarate metabolism

1. farnesal:NAD+ oxidoreductase, EC 1.2.1.3
   H2O + NAD + 2-trans,6-trans-Farnesal <-> 2 H+ + NADH + Farnesoic acid  (cytoplasm)
   Genes: HFD1 [YMR110C]
   Note: added after new annotation (PR #142) | model.S(601,3668) curated (PR #222)
Subsystem: Insect hormone biosynthesis

1. alkaline phosphatase, EC 3.1.3.-
   H2O + cysteamine S-phosphate -> phosphate + cysteamine  (cytoplasm)
   Note: added after the Biolog update (PR #149); rhea:37251;cysteamine S-phosphate_P Source
2. Cysteamine:oxygen oxidoreductase, EC 1.13.11.19
   oxygen + cysteamine -> H+ + hypotaurine  (cytoplasm)
   Note: added after the Biolog update (PR #149); rhea:14409;cysteamine S-phosphate_P Source
Subsystem: Taurine and hypotaurine metabolism